Cardiolipin Biosynthesis CL(18:4(6Z,9Z,12Z,15Z)/18:0/22:5(4Z,7Z,10Z,13Z,16Z)/22:6(4Z,7Z,10Z,13Z,16Z,19Z)) (SMP0660184)

Organism: Rattus norvegicus
Category: Metabolite Pathway / Metabolic

Summary
Cardiolipin (CL) is an important component of the inner mitochondrial membrane where it constitutes about 20% of the total lipid composition. It is essential for the optimal function of numerous enzymes that are involved in mitochondrial energy metabolism (Wikipedia). Cardiolipin biosynthesis occurs mainly in the mitochondria, but there also exists an alternative synthesis route for CDP-diacylglycerol that takes place in the endoplasmic reticulum. This second route may supplement this pathway. All membrane-localized enzymes are coloured dark green in the image. First, dihydroxyacetone phosphate (or glycerone phosphate) from glycolysis is used by the cytosolic enzyme glycerol-3-phosphate dehydrogenase [NAD(+)] to synthesize sn-glycerol 3-phosphate. Second, the mitochondrial outer membrane enzyme glycerol-3-phosphate acyltransferase esterifies an acyl-group to the sn-1 position of sn-glycerol 3-phosphate to form 1-acyl-sn-glycerol 3-phosphate (lysophosphatidic acid or LPA). Third, the enzyme 1-acyl-sn-glycerol-3-phosphate acyltransferase converts LPA into phosphatidic acid (PA or 1,2-diacyl-sn-glycerol 3-phosphate) by esterifying an acyl-group to the sn-2 position of the glycerol backbone. PA is then transferred to the inner mitochondrial membrane to continue cardiolipin synthesis. Fourth, magnesium-dependent phosphatidate cytidylyltransferase catalyzes the conversion of PA into CDP-diacylglycerol. Fifth, CDP-diacylglycerol--glycerol-3-phosphate 3-phosphatidyltransferase synthesizes phosphatidylglycerophosphate (PGP). Sixth, phosphatidylglycerophosphatase and protein-tyrosine phosphatase dephosphorylates PGP to form phosphatidylglycerol (PG). Last, cardiolipin synthase catalyzes the synthesis of cardiolipin by transferring a phosphatidyl group from a second CDP-diacylglycerol to PG. It requires a divalent metal cation cofactor.

References
PMID 15057822, PMID 22673903, PMID 15489334, PMID 15632090